One subsystem of curated_model_2017_09_19_15:38:26 (gulermalaria/iPfal17_curation), a genome-scale metabolic model of an organism or community that the file does not name: 199 reactions and 41 genes.
The model file names no subsystems; reactions are grouped by the subsystem or pathway that their identifiers have in BiGG, VMH, KEGG or MetaCyc, so a group may be only a fragment of its pathway.

- phosphatidyl 1D myo inositol [cytoplasm] <-> phosphatidyl 1D myo inositol [extracellular]. PTD1INOt, no gene assigned.
- periplasmic protein disulfide isomerase I reduced [extracellular] + Ubiquinone_8 [cytoplasm] -> periplasmic protein disulfide isomerase I oxidized [extracellular] + Ubiquinol_8 [cytoplasm]. Protein disulfide-isomerase, encoded by MAL8P1_17 or PF11_0352 or PF13_0272 or PF14_0694 or PFI0950w.
- Fumarate [extracellular] + H [extracellular] <-> Fumarate [cytoplasm] + H [cytoplasm]. Fumarate reversible transport via symport, no gene assigned.
- Fumarate [mitochondria] <-> Fumarate [cytoplasm]. FUMtmt, no gene assigned.
- D_Glucose [extracellular] <-> D_Glucose [cytoplasm]. GLCt1r, encoded by PFB0210c.
- H [extracellular] + L_Malate [extracellular] <-> H [cytoplasm] + L_Malate [cytoplasm]. L malate reversible transport via proton symport, no gene assigned.
- 2_Oxoglutarate [mitochondria] + L_Malate [cytoplasm] -> 2_Oxoglutarate [cytoplasm] + L_Malate [mitochondria]. AKG_MALtmt, encoded by PF08_0031.
- H [extracellular] + Nitrate [extracellular] <-> H [cytoplasm] + Nitrate [cytoplasm]. NO3t2rpp, encoded by PFC0725c.
- Nitrate [mitochondria] <-> Nitrate [cytoplasm]. NO3tmt, no gene assigned.
- Ornithine [extracellular] -> Ornithine [cytoplasm]. ORNtiDF, no gene assigned.
- Propionate n C30 [extracellular] -> Propionate n C30 [cytoplasm]. PPAt, no gene assigned.
- tetradecanoate n C140 [extracellular] -> tetradecanoate n C140 [cytoplasm]. TTDCAt, no gene assigned.
- L_Asparagine [extracellular] + H [extracellular] <-> L_Asparagine [cytoplasm] + H [cytoplasm]. L asparagine reversible transport via proton symport, encoded by PFF1430c or PFL0420w or PFL1515c or PFB0435c or PFE0775c or PF11_0334.
- L_Aspartate [extracellular] + H [extracellular] <-> L_Aspartate [cytoplasm] + H [cytoplasm]. L aspartate reversible transport via proton symport, encoded by PFF1430c or PFL0420w or PFL1515c or PFB0435c or PFE0775c or PF11_0334.
- L_Aspartate [mitochondria] <-> L_Aspartate [cytoplasm]. ASPtmt, no gene assigned.
- L_Glutamate [extracellular] + H [extracellular] <-> L_Glutamate [cytoplasm] + H [cytoplasm]. L glutamate transport via proton symport  reversible, encoded by PFF1430c or PFL0420w or PFL1515c or PFB0435c or PFE0775c or PF11_0334.
- L_Aspartate [mitochondria] + L_Glutamate [cytoplasm] -> L_Aspartate [cytoplasm] + L_Glutamate [mitochondria]. GLUASPtmt, no gene assigned.
- H [extracellular] + L_Histidine [extracellular] <-> H [cytoplasm] + L_Histidine [cytoplasm]. L histidine reversible transport via proton symport, encoded by PFF1430c or PFL0420w or PFL1515c or PFB0435c or PFE0775c or PF11_0334.
- H [extracellular] + L_Phenylalanine [extracellular] <-> H [cytoplasm] + L_Phenylalanine [cytoplasm]. L phenylalanine reversible transport via proton symport, encoded by PFF1430c or PFL0420w or PFL1515c or PFB0435c or PFE0775c or PF11_0334.
- H [extracellular] + L_Serine [extracellular] <-> H [cytoplasm] + L_Serine [cytoplasm]. L serine reversible transport via proton symport, encoded by PFF1430c or PFL0420w or PFL1515c or PFB0435c or PFE0775c or PF11_0334.
- H [extracellular] + L_Threonine [extracellular] <-> H [cytoplasm] + L_Threonine [cytoplasm]. L threonine reversible transport via proton symport, encoded by PFF1430c or PFL0420w or PFL1515c or PFB0435c or PFE0775c or PF11_0334.
- H [extracellular] + L_Tryptophan [extracellular] <-> H [cytoplasm] + L_Tryptophan [cytoplasm]. L tryptophan reversible transport via proton symport, encoded by PFF1430c or PFL0420w or PFL1515c or PFB0435c or PFE0775c or PF11_0334.
- H [extracellular] + L_Tyrosine [extracellular] <-> H [cytoplasm] + L_Tyrosine [cytoplasm]. L tyrosine reversible transport via proton symport, encoded by PFF1430c or PFL0420w or PFL1515c or PFB0435c or PFE0775c or PF11_0334.
- L_Tyrosine [mitochondria] <-> L_Tyrosine [cytoplasm]. TYRLtmt, no gene assigned.
- H [extracellular] + L_Valine [extracellular] <-> H [cytoplasm] + L_Valine [cytoplasm]. L valine reversible transport via proton symport, encoded by PFF1430c or PFL0420w or PFL1515c or PFB0435c or PFE0775c or PF11_0334.
- Dephospho_CoA [apicoplast] <-> Dephospho_CoA [cytoplasm]. DPCOAtap, no gene assigned.
- NADP+ [apicoplast] <-> NADP+ [cytoplasm]. NADPtap, no gene assigned.
- NAD+ [apicoplast] <-> NAD+ [cytoplasm]. NADtap, no gene assigned.
- Ammonium [apicoplast] <-> Ammonium [cytoplasm]. NH4tap, no gene assigned.
- O2 [apicoplast] <-> O2 [cytoplasm]. O2tap, no gene assigned.
- 1 2 didodecanoyl sn glycerol 3 phosphate [apicoplast] <-> 1 2 didodecanoyl sn glycerol 3 phosphate [cytoplasm]. PA120tap, no gene assigned.
- 1 2 ditetradecanoyl sn glycerol 3 phosphate [apicoplast] <-> 1 2 ditetradecanoyl sn glycerol 3 phosphate [cytoplasm]. PA140tap, no gene assigned.
- 1 2 ditetradec 7 enoyl sn glycerol 3 phosphate [apicoplast] <-> 1 2 ditetradec 7 enoyl sn glycerol 3 phosphate [cytoplasm]. PA141tap, no gene assigned.
- 1 2 dihexadecanoyl sn glycerol 3 phosphate [apicoplast] <-> 1 2 dihexadecanoyl sn glycerol 3 phosphate [cytoplasm]. PA160tap, no gene assigned.
- 1 2 dihexadec 9 enoyl sn glycerol 3 phosphate [apicoplast] <-> 1 2 dihexadec 9 enoyl sn glycerol 3 phosphate [cytoplasm]. PA161tap, no gene assigned.
- 1 2 dioctadecanoyl sn glycerol 3 phosphate [apicoplast] <-> 1 2 dioctadecanoyl sn glycerol 3 phosphate [cytoplasm]. PA180tap, no gene assigned.
- 1 2 dioctadec 11 enoyl sn glycerol 3 phosphate [apicoplast] <-> 1 2 dioctadec 11 enoyl sn glycerol 3 phosphate [cytoplasm]. PA181tap, no gene assigned.
- Protoheme [apicoplast] <-> Protoheme [cytoplasm]. PHEMEtap, no gene assigned.
- Protoheme [mitochondria] <-> Protoheme [cytoplasm]. PHEMEtmt, no gene assigned.
- Phosphate [apicoplast] <-> Phosphate [cytoplasm]. PItap, no gene assigned.
- Palmitoyl CoA n C160CoA [apicoplast] <-> Palmitoyl CoA n C160CoA [cytoplasm]. PMTCOAtap, no gene assigned.
- Diphosphate [apicoplast] <-> Diphosphate [cytoplasm]. PPItap, no gene assigned.
- Protoporphyrin [apicoplast] <-> Protoporphyrin [cytoplasm]. PPP9tap, no gene assigned.
- Protoporphyrin [mitochondria] <-> Protoporphyrin [cytoplasm]. PPP9tmt, no gene assigned.
- Protoporphyrinogen_IX [apicoplast] <-> Protoporphyrinogen_IX [cytoplasm]. PPPG9tap, no gene assigned.
- Protoporphyrinogen_IX [mitochondria] <-> Protoporphyrinogen_IX [cytoplasm]. PPPG9tmt, no gene assigned.
- Acetyl_CoA [apicoplast] <-> Acetyl_CoA [cytoplasm]. ACCOAtap, no gene assigned.
- ADP [apicoplast] <-> ADP [cytoplasm]. ADPtap, no gene assigned.
- ATP [apicoplast] <-> ATP [cytoplasm]. ATPtap, no gene assigned.
- CMP [apicoplast] <-> CMP [cytoplasm]. CMPtap, no gene assigned.
- CO2 [apicoplast] <-> CO2 [cytoplasm]. CO2tap, no gene assigned.
- Decanoyl CoA n C100CoA [apicoplast] <-> Decanoyl CoA n C100CoA [cytoplasm]. COA10tap, no gene assigned.
- Octanoyl CoA n C80CoA [apicoplast] <-> Octanoyl CoA n C80CoA [cytoplasm]. COA1tap, no gene assigned.
- Hexanoyl CoA n C60CoA [apicoplast] <-> Hexanoyl CoA n C60CoA [cytoplasm]. COA2tap, no gene assigned.
- Octadecenoyl CoA n C181CoA [apicoplast] <-> Octadecenoyl CoA n C181CoA [cytoplasm]. COA4tap, no gene assigned.
- Stearoyl CoA n C180CoA [apicoplast] <-> Stearoyl CoA n C180CoA [cytoplasm]. COA5tap, no gene assigned.
- Hexadecenoyl CoA n C161CoA [apicoplast] <-> Hexadecenoyl CoA n C161CoA [cytoplasm]. COA6tap, no gene assigned.
- Tetradecenoyl CoA n C141CoA [apicoplast] <-> Tetradecenoyl CoA n C141CoA [cytoplasm]. COA7tap, no gene assigned.
- Tetradecanoyl CoA n C140CoA [apicoplast] <-> Tetradecanoyl CoA n C140CoA [cytoplasm]. COA8tap, no gene assigned.
- Dodecanoyl CoA n C120CoA [apicoplast] <-> Dodecanoyl CoA n C120CoA [cytoplasm]. COA9tap, no gene assigned.
- Coenzyme_A [apicoplast] <-> Coenzyme_A [cytoplasm]. COAtap, no gene assigned.
- Coenzyme_A [mitochondria] <-> Coenzyme_A [cytoplasm]. COAtmt, no gene assigned.
- Coproporphyrinogen_III [apicoplast] <-> Coproporphyrinogen_III [cytoplasm]. CPPPG3tap, no gene assigned.
- Coproporphyrinogen_III [mitochondria] <-> Coproporphyrinogen_III [cytoplasm]. CPPPG3tmt, no gene assigned.
- CTP [apicoplast] <-> CTP [cytoplasm]. CTPtap, no gene assigned.
- Dimethylallyl_diphosphate [apicoplast] <-> Dimethylallyl_diphosphate [cytoplasm]. DMPPtap, no gene assigned.
- Fe2 [apicoplast] <-> Fe2 [cytoplasm]. FE2tap, no gene assigned.
- H2O [apicoplast] <-> H2O [cytoplasm]. H2Otap, no gene assigned.
- Bicarbonate [apicoplast] <-> Bicarbonate [cytoplasm]. HCO3tap, no gene assigned.
- Hydroxymethylbilane [apicoplast] <-> Hydroxymethylbilane [cytoplasm]. HMBILtap, no gene assigned.
- H [apicoplast] <-> H [cytoplasm]. Htap, no gene assigned.
- Isopentenyl_diphosphate [apicoplast] <-> Isopentenyl_diphosphate [cytoplasm]. IPDPtap, no gene assigned.
- Isopentenyl_diphosphate [mitochondria] <-> Isopentenyl_diphosphate [cytoplasm]. IPDPtmt, no gene assigned.
- Nicotinamide adenine dinucleotide reduced [apicoplast] <-> Nicotinamide adenine dinucleotide reduced [cytoplasm]. NADHtap, no gene assigned.
- Nicotinamide adenine dinucleotide phosphate reduced [apicoplast] <-> Nicotinamide adenine dinucleotide phosphate reduced [cytoplasm]. NADPHtap, no gene assigned.
- Phosphoenolpyruvate [cytoplasm] + Phosphate [apicoplast] -> Phosphoenolpyruvate [apicoplast] + Phosphate [cytoplasm]. PEPPItap, encoded by PFE1510c.
- H [extracellular] + Riboflavin [extracellular] -> H [cytoplasm] + Riboflavin [cytoplasm]. Riboflavin transport in via proton symport, no gene assigned.
- Nicotinamide [extracellular] -> Nicotinamide [cytoplasm]. EX nicotinamide2, no gene assigned.
- 6 hydroxymethyl dihydropterin [extracellular] <-> 6 hydroxymethyl dihydropterin [cytoplasm]. EX folate2, no gene assigned.
- Hexadecenoate n C161 [extracellular] <-> Hexadecenoate n C161 [cytoplasm]. HDCEAtr, no gene assigned.
- Hexadecenoate n C161 [cytoplasm] <-> Hexadecenoate n C161 [apicoplast]. hdcea_t, no gene assigned.
- ATP [cytoplasm] + H2O [cytoplasm] + phosphatidylethanolamine [extracellular] -> ADP [cytoplasm] + H [cytoplasm] + phosphatidylethanolamine [cytoplasm] + Phosphate [cytoplasm]. PEFLIP, no gene assigned.
- cholesterol_ester [extracellular] <-> cholesterol_ester [cytoplasm]. XOLEST2te, no gene assigned.
- Dihydroxyacetone_phosphate [mitochondria] <-> Dihydroxyacetone_phosphate [cytoplasm]. DHAPtmt, no gene assigned.
- Dihydroxyacetone_phosphate [cytoplasm] + Phosphate [apicoplast] -> Dihydroxyacetone_phosphate [apicoplast] + Phosphate [cytoplasm]. DHAPtap, encoded by PFE0410w.
- S Adenosyl L methionine [mitochondria] <-> S Adenosyl L methionine [cytoplasm]. AMETtmt, encoded by PFL2000w.
- ADP [cytoplasm] + ATP [mitochondria] -> ADP [mitochondria] + ATP [cytoplasm]. ATPADPex mt, encoded by PF10_0366 or PF10_0051.
- ATP [mitochondria] + H2O [mitochondria] -> ADP [mitochondria] + H [cytoplasm] + Phosphate [mitochondria]. ATPtmt, encoded by PF11_0485 or PFB0795w or PFL1725w or MAL13P1_47 or PF13_0061 or MAL7P1_75 or MAL7P1_340.
- hydroxide_ion [mitochondria] + Phosphate [cytoplasm] -> hydroxide_ion [cytoplasm] + Phosphate [mitochondria]. PIOHex mt, encoded by PFL0110c.
- 3 Methyl 2 oxobutanoate [mitochondria] <-> 3 Methyl 2 oxobutanoate [cytoplasm]. 3MOBtmt, no gene assigned.
- S 3 Methyl 2 oxopentanoate [mitochondria] <-> S 3 Methyl 2 oxopentanoate [cytoplasm]. 3MOPtmt, no gene assigned.
- 4 Hydroxy benzyl alcohol [mitochondria] <-> 4 Hydroxy benzyl alcohol [cytoplasm]. 4HBAtmt, no gene assigned.
- 4_Hydroxybenzoate [mitochondria] <-> 4_Hydroxybenzoate [cytoplasm]. 4HBZtmt, no gene assigned.
- 4 Methyl 5 2 phosphoethyl thiazole [mitochondria] <-> 4 Methyl 5 2 phosphoethyl thiazole [cytoplasm]. 4MPETZtmt, no gene assigned.
- 4 Methyl 2 oxopentanoate [mitochondria] <-> 4 Methyl 2 oxopentanoate [cytoplasm]. 4MOPtmt, no gene assigned.
- 5 Amino 4 oxopentanoate [mitochondria] <-> 5 Amino 4 oxopentanoate [cytoplasm]. 5AOPtmt, no gene assigned.
- 5 Amino 4 oxopentanoate [apicoplast] <-> 5 Amino 4 oxopentanoate [cytoplasm]. COA3tap, no gene assigned.
- S Adenosyl L homocysteine [mitochondria] <-> S Adenosyl L homocysteine [cytoplasm]. AHCYStmt, no gene assigned.
- L_Alanine [mitochondria] <-> L_Alanine [cytoplasm]. ALALtmt, no gene assigned.
- CO2 [mitochondria] <-> CO2 [cytoplasm]. CO2tmt, no gene assigned.
- L_Cysteine [mitochondria] <-> L_Cysteine [cytoplasm]. CYSLtmt, no gene assigned.
- L_Cysteine [cytoplasm] + Glycine [extracellular] <-> L_Cysteine [extracellular] + Glycine [cytoplasm]. CYSGLYexR, encoded by PFF1430c or PFL0420w or PFL1515c or PFB0435c or PFE0775c or PF11_0334.
- Glycine [mitochondria] <-> Glycine [cytoplasm]. GLYtmt, no gene assigned.
- S_Dihydroorotate [mitochondria] <-> S_Dihydroorotate [cytoplasm]. DHORtmt, no gene assigned.
- 1 deoxy D xylulose 5 phosphate [mitochondria] <-> 1 deoxy D xylulose 5 phosphate [cytoplasm]. DXYL5Ptmt, no gene assigned.
- 1 deoxy D xylulose 5 phosphate [apicoplast] <-> 1 deoxy D xylulose 5 phosphate [cytoplasm]. DXYL5Ptap, no gene assigned.
- GDP [mitochondria] <-> GDP [cytoplasm]. GDPtmt, no gene assigned.
- Glycerol 3 phosphate [mitochondria] <-> Glycerol 3 phosphate [cytoplasm]. GLYC3Ptmt, no gene assigned.
- Glycerol 3 phosphate [cytoplasm] + Ubiquinone_8 [mitochondria] -> Dihydroxyacetone_phosphate [cytoplasm] + Ubiquinol_8 [mitochondria]. G3PD_mt, encoded by PFC0275w.
- GTP [mitochondria] <-> GTP [cytoplasm]. GTPtmt, no gene assigned.
- Hydrogen_peroxide [mitochondria] <-> Hydrogen_peroxide [cytoplasm]. H2O2tmt, no gene assigned.
- Hydrogen peroxide [apicoplast] <-> Hydrogen_peroxide [cytoplasm]. H2O2tap, no gene assigned.
- H [mitochondria] <-> H [cytoplasm]. Htmt, no gene assigned.
- Ammonium [mitochondria] <-> Ammonium [cytoplasm]. NH4tmt, no gene assigned.
- Nitrite [mitochondria] <-> Nitrite [cytoplasm]. NO2tmt, no gene assigned.
- O2 [mitochondria] <-> O2 [cytoplasm]. O2tmt, no gene assigned.
- all trans Octaprenyl diphosphate [mitochondria] <-> all trans Octaprenyl diphosphate [cytoplasm]. OCTDPtmt, no gene assigned.
- Orotate [mitochondria] <-> Orotate [cytoplasm]. OROTtmt, no gene assigned.
- Diphosphate [mitochondria] <-> Diphosphate [cytoplasm]. PPItmt, no gene assigned.
- Succinate [mitochondria] <-> Succinate [cytoplasm]. SUCCtmt, no gene assigned.
- 5 6 7 8 Tetrahydrofolate [mitochondria] <-> 5 6 7 8 Tetrahydrofolate [cytoplasm]. THFtmt, no gene assigned.
- all trans Pentaprenyl diphosphate [mitochondria] <-> all trans Pentaprenyl diphosphate [cytoplasm]. PENDPtmt, no gene assigned.
- 4 Amino 5 hydroxymethyl 2 methylpyrimidine [extracellular] <-> 4 Amino 5 hydroxymethyl 2 methylpyrimidine [cytoplasm]. 4AHMMPtr, no gene assigned.
- 4 Methyl 5 2 hydroxyethyl thiazole [mitochondria] <-> 4 Methyl 5 2 hydroxyethyl thiazole [cytoplasm]. 4MHETZtmt, no gene assigned.
- Hemoglobin [extracellular] -> Hemoglobin [cytoplasm]. HBtr, no gene assigned.
- AMP [apicoplast] <-> AMP [cytoplasm]. AMPtap, no gene assigned.
- Hexanoate n C60 [extracellular] <-> Hexanoate n C60 [cytoplasm]. HXAt, no gene assigned.
- Hexanoate n C60 [cytoplasm] <-> Hexanoate n C60 [apicoplast]. HXAtap, no gene assigned.
- pail [extracellular] <-> phosphatidylinositol [cytoplasm]. pail_uptake, no gene assigned.
- octadecenoate n C181 [cytoplasm] <-> octadecenoate n C181 [apicoplast]. ocdcea_t, no gene assigned.
- tetradecenoate n C141 [cytoplasm] <-> tetradecenoate n C141 [apicoplast]. ttdcea_t, no gene assigned.
- Reduced_thioredoxin [cytoplasm] -> Reduced_thioredoxin [mitochondria]. trdrd_t, no gene assigned.
- 5 Amino 4 oxopentanoate [mitochondria] <-> 5 Amino 4 oxopentanoate [apicoplast]. 5aop_t, no gene assigned.
- adpr [extracellular] <-> adpr [cytoplasm]. adpr_t, no gene assigned.
- Sn-Glycero-3-phosphocholine [extracellular] <-> sn Glycero 3 phosphocholine [cytoplasm]. g3pc_t, no gene assigned.
- Sn-Glycero-3-phospho-1-inositol [extracellular] <-> sn Glycero 3 phospho 1 inositol [cytoplasm]. g3pi_t, no gene assigned.
- Glycerophosphoserine [extracellular] <-> Glycerophosphoserine [cytoplasm]. g3ps_t, no gene assigned.
- Dolichol C15H28O [extracellular] <-> Dolichol [cytoplasm]. dolichol_t, no gene assigned.
- Selenide [extracellular] <-> Selenide [cytoplasm]. seln_t, no gene assigned.
- 2-Acyl-sn-glycero-3-phosphoethanolamine (n-C12:0) [extracellular] <-> 2 Acyl sn glycero 3 phosphoethanolamine n C120 [cytoplasm]. 2agpe120_e_t, no gene assigned.
- 2-Acyl-sn-glycero-3-phosphoethanolamine (n-C14:0) [extracellular] <-> 2 Acyl sn glycero 3 phosphoethanolamine n C140 [cytoplasm]. 2agpe140_e_t, no gene assigned.
- 2-Acyl-sn-glycero-3-phosphoethanolamine (n-C14:1) [extracellular] <-> 2 Acyl sn glycero 3 phosphoethanolamine n C141 [cytoplasm]. 2agpe141_e_t, no gene assigned.
- 2-Acyl-sn-glycero-3-phosphoethanolamine (n-C16:0) [extracellular] <-> 2 Acyl sn glycero 3 phosphoethanolamine n C160 [cytoplasm]. 2agpe160_e_t, no gene assigned.
- 2-Acyl-sn-glycero-3-phosphoethanolamine (n-C16:1) [extracellular] <-> 2 Acyl sn glycero 3 phosphoethanolamine n C161 [cytoplasm]. 2agpe161_e_t, no gene assigned.
- 2-Acyl-sn-glycero-3-phosphoethanolamine (n-C18:0) [extracellular] <-> 2 Acyl sn glycero 3 phosphoethanolamine n C180 [cytoplasm]. 2agpe180_e_t, no gene assigned.
- 2-Acyl-sn-glycero-3-phosphoethanolamine (n-C18:1) [extracellular] <-> 2 Acyl sn glycero 3 phosphoethanolamine n C181 [cytoplasm]. 2agpe181_e_t, no gene assigned.
- 2-Acyl-sn-glycero-3-phosphoglycerol (n-C12:0) [extracellular] <-> 2 Acyl sn glycero 3 phosphoglycerol n C120 [cytoplasm]. 2agpg120_e_t, no gene assigned.
- 2-Acyl-sn-glycero-3-phosphoglycerol (n-C14:0) [extracellular] <-> 2 Acyl sn glycero 3 phosphoglycerol n C140 [cytoplasm]. 2agpg140_e_t, no gene assigned.
- 2-Acyl-sn-glycero-3-phosphoglycerol (n-C14:1) [extracellular] <-> 2 Acyl sn glycero 3 phosphoglycerol n C141 [cytoplasm]. 2agpg141_e_t, no gene assigned.
- 2-Acyl-sn-glycero-3-phosphoglycerol (n-C16:0) [extracellular] <-> 2 Acyl sn glycero 3 phosphoglycerol n C160 [cytoplasm]. 2agpg160_e_t, no gene assigned.
- 2-Acyl-sn-glycero-3-phosphoglycerol (n-C16:1) [extracellular] <-> 2 Acyl sn glycero 3 phosphoglycerol n C161 [cytoplasm]. 2agpg161_e_t, no gene assigned.
- 2-Acyl-sn-glycero-3-phosphoglycerol (n-C18:0) [extracellular] <-> 2 Acyl sn glycero 3 phosphoglycerol n C180 [cytoplasm]. 2agpg180_e_t, no gene assigned.
- 2-Acyl-sn-glycero-3-phosphoglycerol (n-C18:1) [extracellular] <-> 2 Acyl sn glycero 3 phosphoglycerol n C181 [cytoplasm]. 2agpg181_e_t, no gene assigned.
- 2-dodecanoyl-sn-glycerol 3-phosphate [extracellular] <-> 2 dodecanoyl sn glycerol 3 phosphate [cytoplasm]. 2ddecg3p_e_t, no gene assigned.
- GDP [cytoplasm] <-> GDP C10H12N5O11P2 [apicoplast]. gdp_t, no gene assigned.
- GTP [cytoplasm] <-> GTP C10H12N5O14P3 [apicoplast]. gtp_t, no gene assigned.
- DIMP C10H12N4O7P [extracellular] <-> dIMP [cytoplasm]. dIMP_t, no gene assigned.
- 1D myo Inositol 1 3 4 5 6 pentakisphosphate C6H7O21P5 [extracellular] <-> 1D-myo-Inositol 1,3,4,5,6-pentakisphosphate [cytoplasm]. mi13456p_t, no gene assigned.
- 1D myo Inositol 1 3 4 5 tetrakisphosphate C6H8O18P4 [extracellular] <-> 1D-myo-Inositol 1,3,4,5-tetrakisphosphate [cytoplasm]. mi1345p_t, no gene assigned.
- 1D-myo-Inositol 1,3,4-trisphosphate [extracellular] <-> 1D-myo-Inositol 1,3,4-trisphosphate [cytoplasm]. mi134p_t, no gene assigned.
- 1D myo Inositol 1 4 5 6 tetrakisphosphate C6H8O18P4 [extracellular] <-> 1D-myo-Inositol 1,4,5,6-tetrakisphosphate [cytoplasm]. mi1456p_t, no gene assigned.
- 1D myo Inositol 1 4 5 trisphosphate C6H9O15P3 [extracellular] <-> 1D myo Inositol 1 4 5 trisphosphate [cytoplasm]. mi145p_t, no gene assigned.
- 1D-myo-Inositol 1,4-bisphosphate [extracellular] <-> 1D-myo-Inositol 1,4-bisphosphate [cytoplasm]. mi14p_t, no gene assigned.
- 1D-myo-Inositol 1-phosphate [extracellular] <-> 1D myo Inositol 1 phosphate [cytoplasm]. mi1p_D_t, no gene assigned.
- 1D-myo-Inositol 3,4-bisphosphate [extracellular] <-> 1D-myo-Inositol 3,4-bisphosphate [cytoplasm]. mi34p_t, no gene assigned.
- 1D-myo-Inositol 4-phosphate [extracellular] <-> 1D-myo-Inositol 4-phosphate [cytoplasm]. mi4p_D_t, no gene assigned.
- apoprotein acyl carrier protein [cytoplasm] <-> Apoprotein [apicoplast]. acp_t, no gene assigned.
- Asn_X_Ser/Thr [extracellular] <-> Asn_X_Ser/Thr [cytoplasm]. AXST_t, no gene assigned.
- Protoheme C34H30FeN4O4 [fv] -> Protoheme [cytoplasm]. Hfv, no gene assigned.
- hemozoin [fv] -> hemozoin [extracellular]. HMBZex, no gene assigned.
- L_Homocysteine [cytoplasm] -> Homocysteine [extracellular]. HcysE, no gene assigned.
- glucocerebroside [cytoplasm] -> gluside [extracellular]. GCM, encoded by PFI0775w.
- L_Lactate [cytoplasm] -> L_Lactate [extracellular]. LAC, encoded by PFB0465c or PFI1295c.
- olate [extracellular] <-> olate [cytoplasm]. FOLATEt, encoded by MAL8P1_13 or PF11_0172.
- L_Prolinylglycine [cytoplasm] <-> L-Prolinylglycine [extracellular]. progly_t, no gene assigned.
- 4 Ferrocytochrome_c [mitochondria] + 6 H [mitochondria] + O2 [mitochondria] -> 4 Ferricytochrome_c [mitochondria] + 2 H2O [mitochondria] + 6 H [cytoplasm]. CYOOm_mt, encoded by mal_mito_2 and mal_mito_1 and PF14_0288 and PFI1365w and PFI1375w and PF14_0331 and PF14_0721.
- sphmyln [extracellular] -> sphmyln_host [cytoplasm]. SM_host, no gene assigned.
- gthox_protein [cytoplasm] -> gthox_protein [extracellular]. G_Protein_t, encoded by PFA0590w.
- Superoxide_anion [extracellular] -> Superoxide_anion [mitochondria]. superox_ex, no gene assigned.
- Oxidized_thioredoxin [mitochondria] <-> Oxidized_thioredoxin [cytoplasm]. Trdox_tmt, no gene assigned.
- Reduced_glutathione [mitochondria] <-> Reduced_glutathione [cytoplasm]. GTHRDtmt, no gene assigned.
- Reduced_glutathione [cytoplasm] -> Reduced_glutathione [extracellular]. GTHRDte, encoded by PFA0590w.
- Reduced_glutathione [extracellular] -> Reduced_glutathione [cytoplasm]. GTHRDti, no gene assigned.
- Oxidized glutathione [apicoplast] <-> Oxidized_glutathione [cytoplasm]. GTHRDtap, no gene assigned.
- Oxidized_glutathione [cytoplasm] -> Oxidized_glutathione [extracellular]. GTHOXte, encoded by PFA0590w.
- Nicotinamide adenine dinucleotide phosphate reduced [cytoplasm] <-> Nicotinamide adenine dinucleotide phosphate reduced [mitochondria]. NADPHtmt, no gene assigned.
- NADP+ [cytoplasm] <-> NADP+ [mitochondria]. NADPtmt, no gene assigned.
- Phosphatidylcholine [cytoplasm] <-> Phosphatidylcholine [extracellular]. PCt, no gene assigned.
- Ubiquinol_8 [mitochondria] -> Ubiquinol_8 [cytoplasm]. Q8H2tmt, no gene assigned.
- 5,10-Methylenetetrahydrofolate [apicoplast] <-> 5 10 Methylenetetrahydrofolate [cytoplasm]. MLTHFtap, encoded by MAL8P1_13 or PF11_0172.
- 5 10 Methylenetetrahydrofolate [mitochondria] <-> 5 10 Methylenetetrahydrofolate [cytoplasm]. MLTHFtmt, encoded by MAL8P1_13 or PF11_0172.
- 5,10-Methylenetetrahydrofolate [extracellular] <-> 5 10 Methylenetetrahydrofolate [cytoplasm]. MLTHFt, encoded by MAL8P1_13 or PF11_0172.
- 4_Aminobenzoate [extracellular] <-> 4_Aminobenzoate [cytoplasm]. pABAt, encoded by MAL8P1_13 or PF11_0172.
- Choline [extracellular] <-> Choline [cytoplasm]. CHOLt, no gene assigned.
- protein [cytoplasm] -> protein [extracellular]. Protein_t, no gene assigned.
- H [extracellular] + L_Leucine [extracellular] <-> H [cytoplasm] + L_Leucine [cytoplasm]. L leucine reversible transport via proton symport, encoded by PFF1430c or PFL0420w or PFL1515c or PFB0435c or PFE0775c or PF11_0334.
- L_Isoleucine [extracellular] + L_Leucine [cytoplasm] <-> L_Isoleucine [cytoplasm] + L_Leucine [extracellular]. L isoleucine reversible transport via proton symport, encoded by PFF1430c or PFL0420w or PFL1515c or PFB0435c or PFE0775c or PF11_0334.
- Oxaloacetate [mitochondria] <-> Oxaloacetate [cytoplasm]. OAAtmt, no gene assigned.
- 2_Oxoglutarate [mitochondria] + Oxaloacetate [cytoplasm] -> 2_Oxoglutarate [cytoplasm] + Oxaloacetate [mitochondria]. AKG_OAAtmt, encoded by PF08_0031.

Genes: MAL8P1_17, PF11_0352, PF13_0272, PF14_0694, PFI0950w, PFB0210c, PFC0725c, PFF1430c, PFL0420w, PFL1515c, PFB0435c, PFE0775c, PF11_0334, PFE0410w, PFE1510c, PFL2000w, PF10_0366, PF10_0051, PF11_0485, PFB0795w, PFL1725w, MAL13P1_47, PF13_0061, MAL7P1_75, MAL7P1_340, PFL0110c, PFI0775w, PFB0465c, PFI1295c, MAL8P1_13, PF11_0172, mal_mito_2, mal_mito_1, PF14_0288, PFI1365w, PFI1375w, PF14_0331, PF14_0721, PFA0590w, PFC0275w, PF08_0031

Subsystem: Transport